# Metabolic pathways - Flavobacterium psychrophilum JIP02/86 (part 4 of 5)
KEGG pathway fps01100
Organism: Flavobacterium psychrophilum JIP02/86 (Prokaryotes > Bacteria > Bacteroidota > Flavobacterium)
Projected from a reference pathway through KEGG orthologs, so not all of it need apply to this organism.

[Further reactions]
* 3-Oxoadipyl-CoA <=> Succinyl-CoA. Succinyl-CoA + Acetyl-CoA <=> CoA + 3-Oxoadipyl-CoA (R00829, EC 2.3.1.16). Catalysed by acetyl-CoA acyltransferase: FP1725.
* Coproporphyrin III <=> Fe-coproporphyrin III. Fe-coproporphyrin III + 2 H+ <=> Coproporphyrin III + Fe2+ (R11329, EC 4.99.1.9). Catalysed by protoporphyrin/coproporphyrin ferrochelatase: hemH.
* (Z)-But-2-ene-1,2,3-tricarboxylate <=> (2S,3R)-3-Hydroxybutane-1,2,3-tricarboxylate. (2S,3R)-3-Hydroxybutane-1,2,3-tricarboxylate <=> (Z)-But-2-ene-1,2,3-tricarboxylate + H2O (R04425, EC 4.2.1.99). Catalysed by aconitate hydratase A / 2-methylisocitrate dehydratase: acnA.
* L-Leucine <=> 4-Methyl-2-oxopentanoate. L-Leucine + 2-Oxoglutarate <=> 4-Methyl-2-oxopentanoate + L-Glutamate (R01090, EC 2.6.1.42). Catalysed by branched-chain amino acid aminotransferase: ilvE, FP1741, FP2006.
* 4-Methyl-2-oxopentanoate + Thiamin diphosphate <=> 3-Methyl-1-hydroxybutyl-ThPP + CO2 (R07601, EC 1.2.4.4). Catalysed by 2-oxoisovalerate dehydrogenase E1 component: bfmBA (FP1028).
* 3-Methyl-1-hydroxybutyl-ThPP + Enzyme N6-(lipoyl)lysine <=> [Dihydrolipoyllysine-residue (2-methylpropanoyl)transferase] S-(3-methylbutanoyl)dihydrolipoyllysine + Thiamin diphosphate (R07602, EC 1.2.4.4). Catalysed by 2-oxoisovalerate dehydrogenase E1 component: bfmBA.
* 3-Methylcrotonyl-CoA <=> 3-Methylglutaconyl-CoA. ATP + 3-Methylcrotonyl-CoA + HCO3- <=> ADP + Orthophosphate + 3-Methylglutaconyl-CoA (R04138, EC 6.4.1.4). Catalysed by 3-methylcrotonyl-CoA carboxylase beta subunit: FP1002.
* (S)-3-Hydroxy-3-methylglutaryl-CoA <=> Acetoacetate. (S)-3-Hydroxy-3-methylglutaryl-CoA <=> Acetyl-CoA + Acetoacetate (R01360, EC 4.1.3.4). Catalysed by hydroxymethylglutaryl-CoA lyase: mvaB (FP1821).
* D-Glyceraldehyde 3-phosphate + Pyruvate <=> 1-Deoxy-D-xylulose 5-phosphate. Pyruvate + D-Glyceraldehyde 3-phosphate <=> 1-Deoxy-D-xylulose 5-phosphate + CO2 (R05636, EC 2.2.1.7). Catalysed by 1-deoxy-D-xylulose-5-phosphate synthase: dxs (FP0279).
* Oxaloacetate <=> L-Aspartate. L-Aspartate + 2-Oxoglutarate <=> Oxaloacetate + L-Glutamate (R00355, EC 2.6.1.1). Catalysed by aspartate aminotransferase: aspC1, aspC2.
* N-Acetyl-L-glutamate 5-semialdehyde <=> N-Acetylornithine. N-Acetylornithine + 2-Oxoglutarate <=> N-Acetyl-L-glutamate 5-semialdehyde + L-Glutamate (R02283, EC 2.6.1.11). Catalysed by acetylornithine/N-succinyldiaminopimelate aminotransferase: argD.
* Anthraniloyl-CoA <=> 2-Methylquinolin-4-ol. Anthraniloyl-CoA + 2 Malonyl-CoA <=> 2-Methylquinolin-4-ol + 3 CO2 + 3 CoA (R12049, EC 2.3.1.-). Catalysed by acyl carrier protein: acpP (FP0200), FP2267, FP2283.
* Indoleglycerol phosphate <=> Indole. Indoleglycerol phosphate <=> Indole + D-Glyceraldehyde 3-phosphate (R02340, EC 4.2.1.20). Catalysed by tryptophan synthase alpha chain: trpA; tryptophan synthase beta chain: trpB.
* 2,3,4,5-Tetrahydrodipicolinate <=> LL-2,6-Diaminoheptanedioate. LL-2,6-Diaminoheptanedioate + 2-Oxoglutarate <=> 2,3,4,5-Tetrahydrodipicolinate + L-Glutamate + H2O (R07613, EC 2.6.1.83). Catalysed by LL-diaminopimelate aminotransferase: aspC3 (FP0250).
* Acetate <=> Acetyl-CoA. ATP + Acetate + CoA <=> AMP + Diphosphate + Acetyl-CoA (R00235, EC 6.2.1.1). Catalysed by acetyl-CoA synthetase: acsA (FP0942).
* 2-Oxo-3-hydroxy-4-phosphobutanoate <=> O-Phospho-4-hydroxy-L-threonine. O-Phospho-4-hydroxy-L-threonine + 2-Oxoglutarate <=> 2-Oxo-3-hydroxy-4-phosphobutanoate + L-Glutamate (R05085, EC 2.6.1.52). Catalysed by phosphoserine aminotransferase: serC.
* 3-Amino-2-oxopropyl phosphate <=> Pyridoxine phosphate. 3-Amino-2-oxopropyl phosphate + 1-Deoxy-D-xylulose 5-phosphate <=> Pyridoxine phosphate + Orthophosphate + 2 H2O (R05838, EC 2.6.99.2). Catalysed by pyridoxine 5-phosphate synthase: pdxJ (FP2091).
* Pyridoxine phosphate <=> Pyridoxal phosphate. Pyridoxine phosphate + Oxygen <=> Hydrogen peroxide + Pyridoxal phosphate (R00278, EC 1.4.3.5). Catalysed by pyridoxamine 5'-phosphate oxidase: pdxH (FP1704).
* IMP <=> Inosine. IMP + H2O <=> Inosine + Orthophosphate (R01126, EC 3.1.3.5). Catalysed by 5'-nucleotidase: FP1833; 5'/3'-nucleotidase: surE.
* AMP <=> Adenosine. AMP + H2O <=> Adenosine + Orthophosphate (R00183, EC 3.1.3.5). Catalysed by 5'-nucleotidase: FP1833; 5'/3'-nucleotidase: surE.
* Inosine <=> Hypoxanthine. Inosine + Orthophosphate <=> Hypoxanthine + alpha-D-Ribose 1-phosphate (R01863, EC 2.4.2.1). Catalysed by purine-nucleoside phosphorylase: deoD.
* Thiamin monophosphate <=> Thiamine. Thiamin monophosphate + H2O <=> Thiamine + Orthophosphate (R02135, EC 3.1.3.100). Catalysed by ribosome biogenesis GTPase / thiamine phosphate phosphatase: rsgA (FP0248).
* Thiamine <=> Thiamin diphosphate. ATP + Thiamine <=> AMP + Thiamin diphosphate (R00619, EC 2.7.6.2). Catalysed by thiamine pyrophosphokinase: FP1767.
* 2-trans,6-trans-Farnesal <=> Farnesoic acid. 2-trans,6-trans-Farnesal + NAD+ + H2O <=> Farnesoic acid + NADH + H+ (R08146, EC 1.2.1.3). Catalysed by aldehyde dehydrogenase (NAD+): aldH (FP0888), pcd.
* ADP-glucose <=> Amylose. ADP-glucose + Amylose <=> ADP + Amylose (R02421, EC 2.4.1.21). Catalysed by starch synthase: FP0109.
* L-Threonine <=> 2-Oxobutanoate. L-Threonine <=> 2-Oxobutanoate + Ammonia (R00996, EC 4.3.1.19). Catalysed by threonine dehydratase: ilvA (FP0445).
* L-Cystathionine <=> L-Cysteine. L-Cystathionine + H2O <=> L-Cysteine + Ammonia + 2-Oxobutanoate (R01001, EC 4.4.1.1). Catalysed by cystathionine gamma-lyase: FP0354.
* 7,8-Dihydroneopterin 3'-triphosphate <=> 6-Pyruvoyltetrahydropterin. 7,8-Dihydroneopterin 3'-triphosphate <=> 6-Pyruvoyltetrahydropterin + Triphosphate (R04286, EC 4.2.3.12). Catalysed by 6-pyruvoyltetrahydropterin/6-carboxytetrahydropterin synthase: ygcM, FP2248.
* L-Serine <=> O-Acetyl-L-serine. L-Serine + Acetyl-CoA <=> O-Acetyl-L-serine + CoA (R00586, EC 2.3.1.30). Catalysed by serine O-acetyltransferase: FP1248, FP1253.
* N-Acetyl-D-mannosamine 6-phosphate <=> N-Acetylneuraminate 9-phosphate. N-Acetylneuraminate 9-phosphate + Orthophosphate <=> N-Acetyl-D-mannosamine 6-phosphate + Phosphoenolpyruvate + H2O (R04435, EC 2.5.1.56). Catalysed by N-acetylneuraminate synthase: neuB.
* Ammonia <=> L-Glutamine. ATP + L-Glutamate + Ammonia <=> ADP + Orthophosphate + L-Glutamine (R00253, EC 6.3.1.2). Catalysed by glutamine synthetase: glnA (FP0545).
* (2R)-3-Sulfolactate <=> 3-Sulfopyruvate. (2R)-3-Sulfolactate + NAD+ <=> 3-Sulfopyruvate + NADH + H+ (R07136, EC 1.1.1.37). Catalysed by malate dehydrogenase: mdh.
* 3-Dehydrosphinganine <=> Sphinganine. Sphinganine + NADP+ <=> 3-Dehydrosphinganine + NADPH + H+ (R02978, EC 1.1.1.102). Catalysed by 3-dehydrosphinganine reductase: FP1049.
* L-Serine <=> Pyruvate. L-Serine <=> Pyruvate + Ammonia (R00220, EC 4.3.1.17, 4.3.1.19). Catalysed by L-serine dehydratase: sdaA (FP0884); threonine dehydratase: ilvA.
* 3-Aminopropanal <=> beta-Alanine. 3-Aminopropanal + NAD+ + H2O <=> beta-Alanine + NADH + H+ (R00904, EC 1.2.1.3). Catalysed by aldehyde dehydrogenase (NAD+): aldH, pcd.
* 8-Amino-7-(carboxyamino)nonanoate <=> Dethiobiotin. 8-Amino-7-(carboxyamino)nonanoate + ATP <=> Dethiobiotin + ADP + Orthophosphate (R12934, EC 6.3.3.3). Catalysed by dethiobiotin synthetase: bioD.
* UDP-2-acetamido-2-deoxy-alpha-D-ribo-hex-3-uluronate <=> UDP-2-acetamido-3-amino-2,3-dideoxy-alpha-D-glucuronate. UDP-2-acetamido-2-deoxy-alpha-D-ribo-hex-3-uluronate + L-Glutamate <=> UDP-2-acetamido-3-amino-2,3-dideoxy-alpha-D-glucuronate + 2-Oxoglutarate (R10141, EC 2.6.1.98). Catalysed by UDP-2-acetamido-2-deoxy-ribo-hexuluronate aminotransferase: porR (FP0405).
* N4-Acetylaminobutanal <=> 4-Acetamidobutanoate. N4-Acetylaminobutanal + NAD+ + H2O <=> 4-Acetamidobutanoate + NADH + H+ (R05050, EC 1.2.1.3). Catalysed by aldehyde dehydrogenase (NAD+): aldH, pcd.
* (S)-Malate <=> Pyruvate + CO2. (S)-Malate + NADP+ <=> Pyruvate + CO2 + NADPH + H+ (R00216, EC 1.1.1.40). Catalysed by malate dehydrogenase (oxaloacetate-decarboxylating)(NADP+): maeB (FP2123).
* UDP-alpha-D-galactose <=> UDP-glucose. UDP-glucose <=> UDP-alpha-D-galactose (R00291, EC 5.1.3.2). Catalysed by UDP-glucose 4-epimerase: galE (FP0406), FP1281.
* 1-Acyl-sn-glycerol 3-phosphate <=> Phosphatidate. Phosphatidate + CoA <=> 1-Acyl-sn-glycerol 3-phosphate + Acyl-CoA (R02241, EC 2.3.1.51). Catalysed by 1-acyl-sn-glycerol-3-phosphate acyltransferase: plsC (FP0052), FP2246.
* 2,5-Dioxopentanoate <=> 2-Oxoglutarate. 2,5-Dioxopentanoate + NADP+ + H2O <=> 2-Oxoglutarate + NADPH + H+ (R00264, EC 1.2.1.3). Catalysed by aldehyde dehydrogenase (NAD+): aldH, pcd.
* Canthaxanthin <=> Phoenicoxanthin. Canthaxanthin + 2 Reduced ferredoxin + H+ + Oxygen <=> Phoenicoxanthin + 2 Oxidized ferredoxin + H2O (R07568, EC 1.14.15.24). Catalysed by beta-carotene 3-hydroxylase: crtZ.
* Phoenicoxanthin <=> Astaxanthin. Phoenicoxanthin + 2 Reduced ferredoxin + H+ + Oxygen <=> Astaxanthin + 2 Oxidized ferredoxin + H2O (R07572, EC 1.14.15.24). Catalysed by beta-carotene 3-hydroxylase: crtZ.
* 1,6-Anhydro-N-acetyl-beta-muramate <=> N-Acetylmuramic acid 6-phosphate. ATP + 1,6-Anhydro-N-acetyl-beta-muramate + H2O <=> ADP + N-Acetylmuramic acid 6-phosphate (R12755, EC 2.7.1.170). Catalysed by anhydro-N-acetylmuramic acid kinase: FP1927.
* dTDP-4-oxo-6-deoxy-D-glucose <=> dTDP-4-amino-4,6-dideoxy-D-galactose. dTDP-4-amino-4,6-dideoxy-D-galactose + 2-Oxoglutarate <=> dTDP-4-oxo-6-deoxy-D-glucose + L-Glutamate (R04438, EC 2.6.1.59). Catalysed by dTDP-4-amino-4,6-dideoxygalactose transaminase: FP1266.
* alpha-D-Glucose 6-phosphate <=> D-Glucose 1-phosphate. D-Glucose 1-phosphate <=> alpha-D-Glucose 6-phosphate (R00959, EC 5.4.2.2). Catalysed by phosphoglucomutase: FP1138.
* L-Arogenate <=> L-Phenylalanine. L-Arogenate <=> L-Phenylalanine + H2O + CO2 (R00691, EC 4.2.1.51). Catalysed by prephenate dehydratase: pheA.
* L-Glutamate 5-semialdehyde <=> L-Glutamate. L-Glutamate 5-semialdehyde + NADP+ + H2O <=> L-Glutamate + NADPH + H+ (R13148, EC 1.2.1.88). Catalysed by 1-pyrroline-5-carboxylate dehydrogenase: pruA (FP0415).
* D-Glucose 1-phosphate <=> D-Glucose 6-phosphate (R08639, EC 5.4.2.2). Catalysed by phosphoglucomutase: FP1138.
* Hexadecanoic acid <=> Palmitoyl-CoA. ATP + Hexadecanoic acid + CoA <=> AMP + Palmitoyl-CoA + Diphosphate (R01280, EC 6.2.1.3). Catalysed by long-chain-fatty-acid---CoA ligase: fadD (FP1720).
* Ubiquinone + NADH + H+ => Ubiquinol + NAD+. Ubiquinone + NADH + H+ + 4 H+ <=> Ubiquinol + NAD+ + 4 H+ (R11945, EC 7.1.1.2). Catalysed by NADH-quinone oxidoreductase subunit A: nuoA (FP2232); NADH-quinone oxidoreductase subunit B: nuoB (FP2231); NADH-quinone oxidoreductase subunit C: nuoC (FP2230); NADH-quinone oxidoreductase subunit D: nuoD (FP2229); NADH-quinone oxidoreductase subunit E: nuoE (FP2228); NADH-quinone oxidoreductase subunit F: nuoF (FP2227); NADH-quinone oxidoreductase subunit G: nuoG (FP2225); NADH-quinone oxidoreductase subunit H: nuoH (FP2224); NADH-quinone oxidoreductase subunit I: nuoI (FP2223); NADH-quinone oxidoreductase subunit J: nuoJ (FP2222); NADH-quinone oxidoreductase subunit K: nuoK (FP2221); NADH-quinone oxidoreductase subunit L: nuoL (FP2220); NADH-quinone oxidoreductase subunit M: nuoM (FP2219); NADH-quinone oxidoreductase subunit N: nuoN (FP2218).
* D-Ribose 5-phosphate <=> 5-Phospho-alpha-D-ribose 1-diphosphate. ATP + D-Ribose 5-phosphate <=> AMP + 5-Phospho-alpha-D-ribose 1-diphosphate (R01049, EC 2.7.6.1). Catalysed by ribose-phosphate pyrophosphokinase: prsA (FP0147).
* 2-Oxoadipate <=> Glutaryl-CoA. 2-Oxoadipate + CoA + NAD+ <=> Glutaryl-CoA + CO2 + NADH + H+ (R01933, EC 1.2.1.-). Catalysed by dihydrolipoyl dehydrogenase: lpdA2, lpdA1; 2-oxoglutarate dehydrogenase E2 component (dihydrolipoamide succinyltransferase): bfmBB, sucB.
* Malonyl-[acyl-carrier protein] + Hexadecanoyl-[acp] <=> 3-Oxostearoyl-[acp]. Hexadecanoyl-[acp] + Malonyl-[acyl-carrier protein] <=> 3-Oxostearoyl-[acp] + Acyl-carrier protein + CO2 (R07762, EC 2.3.1.179, 2.3.1.41). Catalysed by 3-oxoacyl-[acyl-carrier-protein] synthase I: FP2265, FP2269, fabB; 3-oxoacyl-[acyl-carrier-protein] synthase II: fabF.
* 3-Oxostearoyl-[acp] <=> (3R)-3-Hydroxyoctadecanoyl-[acyl-carrier protein]. 3-Oxostearoyl-[acp] + NADPH + H+ <=> (3R)-3-Hydroxyoctadecanoyl-[acyl-carrier protein] + NADP+ (R07763, EC 1.1.1.100). Catalysed by 3-oxoacyl-[acyl-carrier protein] reductase: FP0964, FP2285.
* (3R)-3-Hydroxyoctadecanoyl-[acyl-carrier protein] <=> (2E)-Octadecenoyl-[acp]. (3R)-3-Hydroxyoctadecanoyl-[acyl-carrier protein] <=> (2E)-Octadecenoyl-[acp] + H2O (R07764, EC 2.3.1.-, 4.2.1.-). Catalysed by 3-hydroxyacyl-[acyl-carrier-protein] dehydratase: FP2259.
* (2E)-Octadecenoyl-[acp] <=> Octadecanoyl-[acyl-carrier protein]. (2E)-Octadecenoyl-[acp] + NADH + H+ <=> Octadecanoyl-[acyl-carrier protein] + NAD+ (R07765, EC 1.3.1.9). Catalysed by enoyl-[acyl-carrier protein] reductase II: FP1762.
* Links beta-Carotene and Zeaxanthin. beta-Carotene + 4 Reduced ferredoxin + 2 H+ + 2 Oxygen <=> Zeaxanthin + 4 Oxidized ferredoxin + 2 H2O (R09747, EC 1.14.15.24). Catalysed by beta-carotene 3-hydroxylase: crtZ.
* Acyl-carrier protein <=> Pantetheine 4'-phosphate. Acyl-carrier protein + H2O <=> Pantetheine 4'-phosphate + Apo-[acyl-carrier protein] (R01623, EC 3.1.4.14). Catalysed by acyl carrier protein phosphodiesterase: FP0853.
* Hexadecanoyl-[acp] <=> Hexadecenoyl-[acyl-carrier protein]. Hexadecanoyl-[acp] + 2 Reduced ferredoxin + Oxygen + 2 H+ <=> Hexadecenoyl-[acyl-carrier protein] + 2 Oxidized ferredoxin + 2 H2O (R08161, EC 1.14.19.2). Catalysed by acyl-[acyl-carrier protein] desaturase: FP0051, FP1155.
* Acetoacetyl-CoA <=> Acetoacetate. Succinyl-CoA + Acetoacetate <=> Succinate + Acetoacetyl-CoA (R00410, EC 2.8.3.5). Catalysed by 3-oxoacid CoA-transferase subunit A: atoD (FP0026); 3-oxoacid CoA-transferase subunit B: atoA (FP0030).
* Acetoacetyl-CoA <=> (S)-3-Hydroxybutanoyl-CoA. (S)-3-Hydroxybutanoyl-CoA + NADP+ <=> Acetoacetyl-CoA + NADPH + H+ (R01976, EC 1.1.1.157). Catalysed by 3-hydroxybutyryl-CoA dehydrogenase: FP0997, FP1911.
* Crotonoyl-CoA <=> Butanoyl-CoA. Butanoyl-CoA + NAD+ <=> Crotonoyl-CoA + NADH + H+ (R01171, EC 1.3.1.44). Catalysed by enoyl-[acyl-carrier protein] reductase / trans-2-enoyl-CoA reductase (NAD+): FP1842.
* Propanoyl-CoA <=> 2-Methylacetoacetyl-CoA. Propanoyl-CoA + Acetyl-CoA <=> CoA + 2-Methylacetoacetyl-CoA (R00927, EC 2.3.1.16). Catalysed by acetyl-CoA acyltransferase: FP1725.
* L-Glutamate <=> L-Glutamine. L-Glutamine + H2O <=> L-Glutamate + Ammonia (R00256, EC 6.3.5.5). Catalysed by carbamoyl-phosphate synthase large subunit: FP1282, carB; carbamoyl-phosphate synthase small subunit: carA.
* L-Glutamate <=> D-Glutamate (R00260, EC 5.1.1.3). Catalysed by glutamate racemase: murI (FP2099).
* L-Glutamate <=> (S)-1-Pyrroline-5-carboxylate. (S)-1-Pyrroline-5-carboxylate + NAD+ + 2 H2O <=> L-Glutamate + NADH + H+ (R00707, EC 1.2.1.88). Catalysed by 1-pyrroline-5-carboxylate dehydrogenase: pruA.
* (4R)-4-Hydroxy-2-oxoglutarate <=> L-erythro-4-Hydroxyglutamate. L-erythro-4-Hydroxyglutamate + 2-Oxoglutarate <=> (4R)-4-Hydroxy-2-oxoglutarate + L-Glutamate (R05052, EC 2.6.1.1). Catalysed by aspartate aminotransferase: aspC1, aspC2.
* L-erythro-4-Hydroxyglutamate <=> L-1-Pyrroline-3-hydroxy-5-carboxylate. L-1-Pyrroline-3-hydroxy-5-carboxylate + NAD+ + 2 H2O <=> L-erythro-4-Hydroxyglutamate + NADH + H+ (R04444, EC 1.2.1.88). Catalysed by 1-pyrroline-5-carboxylate dehydrogenase: pruA.
* L-erythro-4-Hydroxyglutamate <=> L-1-Pyrroline-3-hydroxy-5-carboxylate. L-1-Pyrroline-3-hydroxy-5-carboxylate + NADP+ + 2 H2O <=> L-erythro-4-Hydroxyglutamate + NADPH + H+ (R04445, EC 1.2.1.88). Catalysed by 1-pyrroline-5-carboxylate dehydrogenase: pruA.
* L-erythro-4-Hydroxyglutamate <=> L-4-Hydroxyglutamate semialdehyde. L-erythro-4-Hydroxyglutamate + NADH + H+ <=> L-4-Hydroxyglutamate semialdehyde + NAD+ + H2O (R05051, EC 1.2.1.88). Catalysed by 1-pyrroline-5-carboxylate dehydrogenase: pruA.
* Glycine <=> L-2-Amino-3-oxobutanoic acid. Acetyl-CoA + Glycine <=> CoA + L-2-Amino-3-oxobutanoic acid (R00371, EC 2.3.1.29). Catalysed by glycine C-acetyltransferase: kbl (FP0157), FP1804.
* Glycine <=> L-Threonine. L-Threonine <=> Glycine + Acetaldehyde (R00751, EC 4.1.2.48). Catalysed by threonine aldolase: ltaE (FP0874).
* Acetate <=> Acetyl adenylate. ATP + Acetate <=> Diphosphate + Acetyl adenylate (R00316, EC 6.2.1.1). Catalysed by acetyl-CoA synthetase: acsA.
* Acetyl adenylate <=> Acetyl-CoA. Acetyl adenylate + CoA <=> AMP + Acetyl-CoA (R00236, EC 6.2.1.1). Catalysed by acetyl-CoA synthetase: acsA.
* Acetaldehyde <=> Acetate. Acetaldehyde + NAD+ + H2O <=> Acetate + NADH + H+ (R00710, EC 1.2.1.3). Catalysed by aldehyde dehydrogenase (NAD+): aldH, pcd.
* alpha-D-Ribose 1,2-cyclic phosphate 5-phosphate <=> D-Ribose 1,5-bisphosphate. alpha-D-Ribose 1,2-cyclic phosphate 5-phosphate + H2O <=> D-Ribose 1,5-bisphosphate (R10205, EC 3.1.4.55). Catalysed by phosphoribosyl 1,2-cyclic phosphate phosphodiesterase: phnP (FP1098).
* Pyruvate <=> Acetyl-CoA. Pyruvate + CoA + NAD+ <=> Acetyl-CoA + CO2 + NADH + H+ (R00209, EC 1.2.1.104). Catalysed by pyruvate dehydrogenase E1 component subunit alpha: pdhA (FP1385); pyruvate dehydrogenase E1 component subunit beta: pdhB (FP0337); dihydrolipoyl dehydrogenase: lpdA2, lpdA1; pyruvate dehydrogenase E2 component (dihydrolipoyllysine-residue acetyltransferase): pdhC (FP1384).
* Pyruvate <=> L-Cysteine. L-Cysteine + H2O <=> Hydrogen sulfide + Pyruvate + Ammonia (R00782, EC 4.4.1.1, 4.4.1.13). Catalysed by cystathionine gamma-lyase: FP0354.
* L-Cystine <=> Thiocysteine. L-Cystine + H2O <=> Pyruvate + Ammonia + Thiocysteine (R02408, EC 4.4.1.1, 4.4.1.13). Catalysed by cystathionine gamma-lyase: FP0354.
* L-Cysteate <=> 3-Sulfopyruvate. L-Cysteate + 2-Oxoglutarate <=> 3-Sulfopyruvate + L-Glutamate (R02433, EC 2.6.1.1). Catalysed by aspartate aminotransferase: aspC1, aspC2.
* D-Alanine <=> D-Alanyl-D-alanine. ATP + 2 D-Alanine <=> ADP + Orthophosphate + D-Alanyl-D-alanine (R01150, EC 6.3.2.4). Catalysed by D-alanine-D-alanine ligase: ddl (FP0653).
* 3-Sulfinylpyruvate <=> 3-Sulfino-L-alanine. 3-Sulfino-L-alanine + 2-Oxoglutarate <=> 3-Sulfinylpyruvate + L-Glutamate (R02619, EC 2.6.1.1). Catalysed by aspartate aminotransferase: aspC1, aspC2.
* L-Cysteine + [Enzyme]-cysteine <=> [Enzyme]-S-sulfanylcysteine. [Enzyme]-cysteine + L-Cysteine <=> [Enzyme]-S-sulfanylcysteine + L-Alanine (R07460, EC 2.8.1.7). Catalysed by cysteine desulfurase: FP0708.
* Mercaptopyruvate <=> L-Cysteine. L-Cysteine + 2-Oxoglutarate <=> Mercaptopyruvate + Glutamate (R00896, EC 2.6.1.1). Catalysed by aspartate aminotransferase: aspC1, aspC2.
* Methylglyoxal <=> Hydroxyacetone. Methylglyoxal + NADPH + H+ <=> Hydroxyacetone + NADP+ (R02528, EC 1.1.1.-). Catalysed by NADP-dependent alcohol dehydrogenase: FP0142.
* Phosphoenolpyruvate <=> Pyruvate. Nucleoside triphosphate + Pyruvate <=> NDP + Phosphoenolpyruvate (R02320, EC 2.7.1.40). Catalysed by pyruvate kinase: pykA.
* 2-Oxoglutarate <=> Succinyl-CoA. 2-Oxoglutarate + CoA + NAD+ <=> Succinyl-CoA + CO2 + NADH + H+ (R08549, EC 1.2.1.105). Catalysed by 2-oxoglutarate dehydrogenase E1 component: sucA; dihydrolipoyl dehydrogenase: lpdA2, lpdA1; 2-oxoglutarate dehydrogenase E2 component (dihydrolipoamide succinyltransferase): bfmBB, sucB.
* (S)-Methylmalonate semialdehyde <=> Methylmalonate. (S)-Methylmalonate semialdehyde + NAD+ + H2O <=> Methylmalonate + NADH + H+ (R03869, EC 1.2.1.3). Catalysed by aldehyde dehydrogenase (NAD+): aldH, pcd.
* Phenylpyruvate <=> 2-Hydroxyphenylacetate. Phenylpyruvate + Oxygen <=> 2-Hydroxyphenylacetate + CO2 (R01372, EC 1.13.11.27). Catalysed by 4-hydroxyphenylpyruvate dioxygenase: hppD.
* L-Phenylalanine <=> 2-Phenylacetamide. L-Phenylalanine + Oxygen <=> 2-Phenylacetamide + CO2 (R00698, EC 1.11.1.21). Catalysed by catalase-peroxidase: katG (FP1730).
* L-Phenylalanine <=> L-Tyrosine. Tetrahydrobiopterin + L-Phenylalanine + Oxygen <=> Dihydrobiopterin + L-Tyrosine + H2O (R01795, EC 1.14.16.1). Catalysed by phenylalanine-4-hydroxylase: phhA (FP1954).
* 4-Coumaryl alcohol <=> p-Hydroxyphenyl lignin (R04007, EC 1.11.1.21). Catalysed by catalase-peroxidase: katG.
* Coniferyl alcohol <=> Guaiacyl lignin (R02596, EC 1.11.1.21). Catalysed by catalase-peroxidase: katG.
* Sinapyl alcohol <=> Syringyl lignin (R03919, EC 1.11.1.21). Catalysed by catalase-peroxidase: katG.
* Itaconate <=> Itaconyl-CoA. ATP + Itaconate + CoA <=> ADP + Orthophosphate + Itaconyl-CoA (R02404, EC 6.2.1.5). Catalysed by succinyl-CoA synthetase alpha subunit: sucD; succinyl-CoA synthetase beta subunit: sucC.
* GTP <=> Guanosine 3'-diphosphate 5'-triphosphate. ATP + GTP <=> AMP + Guanosine 3'-diphosphate 5'-triphosphate (R00429, EC 2.7.6.5). Catalysed by GTP diphosphokinase / guanosine-3',5'-bis(diphosphate) 3'-diphosphatase: relA (FP1866).
* Guanosine 3'-diphosphate 5'-triphosphate <=> Guanosine 3',5'-bis(diphosphate). Guanosine 3'-diphosphate 5'-triphosphate + H2O <=> Guanosine 3',5'-bis(diphosphate) + Orthophosphate (R03409, EC 3.6.1.11, 3.6.1.40). Catalysed by exopolyphosphatase / guanosine-5'-triphosphate,3'-diphosphate pyrophosphatase: ppx (FP0968).
* Guanosine 3',5'-bis(diphosphate) <=> GDP. Guanosine 3',5'-bis(diphosphate) + H2O <=> GDP + Diphosphate (R00336, EC 3.1.7.2). Catalysed by GTP diphosphokinase / guanosine-3',5'-bis(diphosphate) 3'-diphosphatase: relA.
* GDP <=> GTP. GTP + Pyruvate <=> GDP + Phosphoenolpyruvate (R00430, EC 2.7.1.40). Catalysed by pyruvate kinase: pykA.
* GTP <=> 3',5'-Cyclic GMP. GTP <=> 3',5'-Cyclic GMP + Diphosphate (R00434, EC 4.6.1.1). Catalysed by adenylate cyclase: FP0195.
* Guanine <=> GMP. GMP + Diphosphate <=> Guanine + 5-Phospho-alpha-D-ribose 1-diphosphate (R01229, EC 2.4.2.8). Catalysed by hypoxanthine phosphoribosyltransferase: hpt (FP1360).
* Xanthine <=> Xanthosine 5'-phosphate. Xanthosine 5'-phosphate + Diphosphate <=> Xanthine + 5-Phospho-alpha-D-ribose 1-diphosphate (R02142, EC 2.4.2.8). Catalysed by hypoxanthine phosphoribosyltransferase: hpt.
* Xanthosine 5'-phosphate <=> Xanthosine. Xanthosine 5'-phosphate + H2O <=> Xanthosine + Orthophosphate (R02719, EC 3.1.3.5). Catalysed by 5'-nucleotidase: FP1833; 5'/3'-nucleotidase: surE.
* Xanthosine <=> Xanthine. Xanthosine + Orthophosphate <=> Xanthine + alpha-D-Ribose 1-phosphate (R02297, EC 2.4.2.1). Catalysed by purine-nucleoside phosphorylase: deoD.
* dGTP <=> dGMP. dGTP + H2O <=> dGMP + Diphosphate (R01855, EC 3.6.1.-). Catalysed by XTP/dITP diphosphohydrolase: FP1819.
* dGTP <=> Deoxyguanosine. dGTP + H2O <=> Deoxyguanosine + Triphosphate (R01856, EC 3.1.5.1). Catalysed by dGTPase: dgt (FP0282).
* Deoxyguanosine <=> dGMP. dGMP + H2O <=> Deoxyguanosine + Orthophosphate (R01968, EC 3.1.3.5). Catalysed by 5'-nucleotidase: FP1833; 5'/3'-nucleotidase: surE.
* Deoxyguanosine <=> Guanine. Deoxyguanosine + Orthophosphate <=> Guanine + 2-Deoxy-D-ribose 1-phosphate (R01969, EC 2.4.2.1). Catalysed by purine-nucleoside phosphorylase: deoD.
* Dihydrofolate <=> Folate. Dihydrofolate + NAD+ <=> Folate + NADH + H+ (R02235, EC 1.5.1.3). Catalysed by dihydrofolate reductase: dfrA.
* Folate <=> Tetrahydrofolate. Tetrahydrofolate + 2 NAD+ <=> Folate + 2 NADH + 2 H+ (R00937, EC 1.5.1.3). Catalysed by dihydrofolate reductase: dfrA.
* Folinic acid <=> 5,10-Methenyltetrahydrofolate. ATP + Folinic acid + H+ <=> ADP + Orthophosphate + 5,10-Methenyltetrahydrofolate (R02301, EC 6.3.3.2). Catalysed by 5-formyltetrahydrofolate cyclo-ligase: ygfA (FP0220).
* Tetrahydrofolate <=> 10-Formyltetrahydrofolate. L-Methionyl-tRNA + 10-Formyltetrahydrofolate <=> Tetrahydrofolate + N-Formylmethionyl-tRNA (R03940, EC 2.1.2.9). Catalysed by methionyl-tRNA formyltransferase: fmt (FP2009).
* Tetrahydrofolate <=> 5,10-Methenyltetrahydrofolate. 5'-Phosphoribosylglycinamide + 5,10-Methenyltetrahydrofolate + H2O <=> 5'-Phosphoribosyl-N-formylglycinamide + Tetrahydrofolate (R04326, EC 2.1.2.2). Catalysed by phosphoribosylglycinamide formyltransferase 1: purN.
* Folate <=> Tetrahydrofolate. Tetrahydrofolate + 2 NADP+ <=> Folate + 2 NADPH + 2 H+ (R00940, EC 1.5.1.3). Catalysed by dihydrofolate reductase: dfrA.
* Dihydrofolate <=> Folate. Dihydrofolate + NADP+ <=> Folate + NADPH + H+ (R02236, EC 1.5.1.3). Catalysed by dihydrofolate reductase: dfrA.
* L-Methionine <=> Methanethiol. O-Acetyl-L-homoserine + Methanethiol <=> L-Methionine + Acetate (R00651, EC 2.5.1.49). Catalysed by O-acetylhomoserine (thiol)-lyase: metY (FP0257).
* Thiosulfate <=> Sulfite. Thiosulfate + Cyanide ion <=> Sulfite + Thiocyanate (R01931, EC 2.8.1.1). Catalysed by thiosulfate sulfurtransferase: FP1814.
* Adenosine <=> Adenine. Adenosine + Orthophosphate <=> Adenine + alpha-D-Ribose 1-phosphate (R01561, EC 2.4.2.1). Catalysed by purine-nucleoside phosphorylase: deoD.
* ATP <=> 3',5'-Cyclic AMP. ATP <=> 3',5'-Cyclic AMP + Diphosphate (R00089, EC 4.6.1.1). Catalysed by adenylate cyclase: FP0195.
* dATP <=> dADP. dATP + Pyruvate <=> dADP + Phosphoenolpyruvate (R01138, EC 2.7.1.40). Catalysed by pyruvate kinase: pykA.
* dADP <=> dAMP. ATP + dAMP <=> ADP + dADP (R01547, EC 2.7.4.3). Catalysed by adenylate kinase: adk.
* dAMP <=> Deoxyadenosine. dAMP + H2O <=> Deoxyadenosine + Orthophosphate (R02088, EC 3.1.3.5). Catalysed by 5'-nucleotidase: FP1833; 5'/3'-nucleotidase: surE.
* Deoxyadenosine <=> Adenine. Deoxyadenosine + Orthophosphate <=> Adenine + 2-Deoxy-D-ribose 1-phosphate (R02557, EC 2.4.2.1). Catalysed by purine-nucleoside phosphorylase: deoD.
* dAMP <=> Deoxyadenosine. ATP + Deoxyadenosine <=> ADP + dAMP (R02089, EC 2.7.1.76). Catalysed by deoxyadenosine/deoxycytidine kinase: FP0262.
* L-Methionine <=> Methanethiol. L-Methionine + H2O <=> Methanethiol + Ammonia + 2-Oxobutanoate (R00654, EC 4.4.1.11). Catalysed by methionine-gamma-lyase: FP1733.
* L-Methionine <=> L-Methionine S-oxide. L-Methionine + Thioredoxin disulfide + H2O <=> L-Methionine S-oxide + Thioredoxin (R02025, EC 1.8.4.14). Catalysed by L-methionine (R)-S-oxide reductase: FP2037.
* Cob(I)yrinate a,c diamide <=> Adenosyl cobyrinate a,c diamide. Cob(I)yrinate a,c diamide + ATP <=> Adenosyl cobyrinate a,c diamide + Triphosphate (R05220, EC 2.5.1.17). Catalysed by cob(I)alamin adenosyltransferase: FP0583.
* Hypoxanthine <=> Adenine. Adenine + H2O <=> Hypoxanthine + Ammonia (R01244, EC 3.5.4.2). Catalysed by adenine deaminase: adeC (FP1059).
* Hypoxanthine <=> Deoxyinosine. Deoxyinosine + Orthophosphate <=> Hypoxanthine + 2-Deoxy-D-ribose 1-phosphate (R02748, EC 2.4.2.1). Catalysed by purine-nucleoside phosphorylase: deoD.
* IMP <=> Hypoxanthine. IMP + Diphosphate <=> Hypoxanthine + 5-Phospho-alpha-D-ribose 1-diphosphate (R01132, EC 2.4.2.8). Catalysed by hypoxanthine phosphoribosyltransferase: hpt.
* Dimethylallyl diphosphate <=> tRNA containing 6-isopentenyladenosine. Dimethylallyl diphosphate + tRNA adenine <=> Diphosphate + tRNA containing 6-isopentenyladenosine (R01122, EC 2.5.1.75). Catalysed by tRNA dimethylallyltransferase: miaA (FP1916).
* 3-Methyl-2-oxobutanoic acid <=> L-Valine. L-Valine + H2O + NAD+ <=> 3-Methyl-2-oxobutanoic acid + Ammonia + NADH + H+ (R01434, EC 1.4.1.9). Catalysed by leucine dehydrogenase: vdh (FP0533).
* 3-Methyl-2-oxobutanoic acid <=> [Dihydrolipoyllysine-residue (2-methylpropanoyl)transferase] S-(2-methylpropanoyl)dihydrolipoyllysine. 3-Methyl-2-oxobutanoic acid + Enzyme N6-(lipoyl)lysine <=> [Dihydrolipoyllysine-residue (2-methylpropanoyl)transferase] S-(2-methylpropanoyl)dihydrolipoyllysine + CO2 (R01701, EC 1.2.4.4). Catalysed by 2-oxoisovalerate dehydrogenase E1 component: bfmBA.
* 2-Oxobutanoate <=> 2-(alpha-Hydroxypropyl)thiamine diphosphate. 2-Oxobutanoate + Thiamin diphosphate <=> 2-(alpha-Hydroxypropyl)thiamine diphosphate + CO2 (R10996, EC 1.2.4.4). Catalysed by 2-oxoisovalerate dehydrogenase E1 component: bfmBA.
* 2-(alpha-Hydroxypropyl)thiamine diphosphate <=> Enzyme N6-(S-propyldihydrolipoyl)lysine. 2-(alpha-Hydroxypropyl)thiamine diphosphate + Enzyme N6-(lipoyl)lysine <=> Enzyme N6-(S-propyldihydrolipoyl)lysine + Thiamin diphosphate (R10997, EC 1.2.4.4). Catalysed by 2-oxoisovalerate dehydrogenase E1 component: bfmBA.
* (S)-3-Methyl-2-oxopentanoic acid <=> L-Isoleucine. L-Isoleucine + NAD+ + H2O <=> (S)-3-Methyl-2-oxopentanoic acid + Ammonia + NADH + H+ (R02196, EC 1.4.1.9). Catalysed by leucine dehydrogenase: vdh.
* (S)-3-Methyl-2-oxopentanoic acid <=> [Dihydrolipoyllysine-residue (2-methylpropanoyl)transferase] S-(2-methylbutanoyl)dihydrolipoyllysine. (S)-3-Methyl-2-oxopentanoic acid + Enzyme N6-(lipoyl)lysine <=> [Dihydrolipoyllysine-residue (2-methylpropanoyl)transferase] S-(2-methylbutanoyl)dihydrolipoyllysine + CO2 (R04225, EC 1.2.4.4). Catalysed by 2-oxoisovalerate dehydrogenase E1 component: bfmBA.
* D-Fructose 1-phosphate <=> Glycerone phosphate. D-Fructose 1-phosphate <=> Glycerone phosphate + D-Glyceraldehyde (R02568, EC 4.1.2.13). Catalysed by fructose-bisphosphate aldolase, class II: fbaA.
* CTP <=> CMP. CTP + H2O <=> CMP + Diphosphate (R00515, EC 3.6.1.-). Catalysed by nucleoside triphosphate pyrophosphatase: maf (FP1422).
* CMP <=> Cytidine. CMP + H2O <=> Cytidine + Orthophosphate (R00511, EC 3.1.3.5). Catalysed by 5'-nucleotidase: FP1833; 5'/3'-nucleotidase: surE.
* Cytidine <=> Uridine. Cytidine + H2O <=> Uridine + Ammonia (R01878, EC 3.5.4.5). Catalysed by cytidine deaminase: cdd (FP1386).
* CMP <=> Cytidine. ATP + Cytidine <=> ADP + CMP (R00513, EC 2.7.1.48). Catalysed by uridine kinase: udk (FP1119).
* CMP <=> Cytidine. UTP + Cytidine <=> UDP + CMP (R00516). Catalysed by uridine kinase: udk.
* CMP <=> Cytidine. GTP + Cytidine <=> GDP + CMP (R00517, EC 2.7.1.48). Catalysed by uridine kinase: udk.
* CMP <=> Cytidine. dATP + Cytidine <=> dADP + CMP (R01548). Catalysed by uridine kinase: udk.
* CMP <=> Cytidine. dGTP + Cytidine <=> dGDP + CMP (R02091). Catalysed by uridine kinase: udk.
* CMP <=> Cytidine. dCTP + Cytidine <=> dCDP + CMP (R02371). Catalysed by uridine kinase: udk.
* CMP <=> Cytidine. dUTP + Cytidine <=> dUDP + CMP (R02372). Catalysed by uridine kinase: udk.
* CDP <=> CMP. ATP + CMP <=> ADP + CDP (R00512, EC 2.7.4.25). Catalysed by CMP/dCMP kinase: cmk (FP1712).
* dUMP <=> dCMP. dCMP + H2O <=> dUMP + Ammonia (R01663, EC 3.5.4.12). Catalysed by dCMP deaminase: FP0464.
* L-Serine <=> Dehydroalanine. L-Serine <=> Dehydroalanine + H2O (R00590, EC 4.3.1.17). Catalysed by L-serine dehydratase: sdaA.
* L-Serine <=> L-Cysteine. L-Serine + Hydrogen sulfide <=> L-Cysteine + H2O (R00891, EC 4.2.1.22). Catalysed by cystathionine beta-synthase: FP0871, FP1196.
* L-Serine <=> 5,10-Methylenetetrahydromethanopterin. L-Serine + 5,6,7,8-Tetrahydromethanopterin <=> 5,10-Methylenetetrahydromethanopterin + Glycine + H2O (R09099, EC 2.1.2.1). Catalysed by glycine hydroxymethyltransferase: glyA.
